# Carbon metabolism - Methylomarinovum caldicuralii
KEGG pathway mcau01200
Organism: Methylomarinovum caldicuralii (Prokaryotes > Bacteria > other Gammaproteobacteria > Methylomarinovum)
Genes are placed on KEGG's reference pathway by orthology. The organism may not use every step.
Class: Pathway map

Carbon metabolism is the most basic aspect of life. This map presents an overall view of central carbon metabolism, where the number of carbons is shown for each compound denoted by a circle, excluding a cofactor (CoA, CoM, THF, or THMPT) that is replaced by an asterisk. The map contains carbon utilization pathways of glycolysis (map00010), pentose phosphate pathway (map00030), and citrate cycle (map00020), and six known carbon fixation pathways (map00710 and map00720) as well as some pathways of methane metabolism (map00680). The six carbon fixation pathways are: (1) reductive pentose phosphate cycle (Calvin cycle) in plants and cyanobacteria that perform oxygenic photosynthesis, (2) reductive citrate cycle in photosynthetic green sulfur bacteria and some chemolithoautotrophs, (3) 3-hydroxypropionate bi-cycle in photosynthetic green nonsulfur bacteria, two variants of 4-hydroxybutyrate pathways in Crenarchaeota called (4) hydroxypropionate-hydroxybutyrate cycle and (5) dicarboxylate-hydroxybutyrate cycle, and (6) reductive acetyl-CoA pathway in methanogenic bacteria.

Glycolysis (Embden-Meyerhof pathway), glucose => pyruvate (module M00001, complete in this genome):
1. alpha-D-Glucose => alpha-D-Glucose 6-phosphate. ATP + alpha-D-Glucose <=> ADP + alpha-D-Glucose 6-phosphate (R01786, EC 2.7.1.2). Catalysed by glucokinase: MIT9_P0137.
2. alpha-D-Glucose 6-phosphate <=> D-Fructose 6-phosphate (R13199, EC 5.3.1.9). Catalysed by glucose-6-phosphate isomerase: MIT9_P0005.
3. D-Fructose 6-phosphate => D-Fructose 1,6-bisphosphate. ATP + D-Fructose 6-phosphate <=> ADP + D-Fructose 1,6-bisphosphate (R00756, EC 2.7.1.11). Catalysed by ATP-dependent phosphofructokinase / diphosphate-dependent phosphofructokinase: MIT9_P1487.
4. D-Fructose 1,6-bisphosphate <=> Glycerone phosphate + D-Glyceraldehyde 3-phosphate (R01068, EC 4.1.2.13). Catalysed by fructose-bisphosphate aldolase, class II: MIT9_P2134, MIT9_P2135.
5. Glycerone phosphate <=> D-Glyceraldehyde 3-phosphate. D-Glyceraldehyde 3-phosphate <=> Glycerone phosphate (R01015, EC 5.3.1.1). Catalysed by triosephosphate isomerase (TIM): MIT9_P0448.
6. D-Glyceraldehyde 3-phosphate <=> 3-Phospho-D-glyceroyl phosphate. D-Glyceraldehyde 3-phosphate + Orthophosphate + NAD+ <=> 3-Phospho-D-glyceroyl phosphate + NADH + H+ (R01061, EC 1.2.1.12). Catalysed by glyceraldehyde 3-phosphate dehydrogenase (phosphorylating): MIT9_P2139.
7. 3-Phospho-D-glyceroyl phosphate <=> 3-Phospho-D-glycerate. ATP + 3-Phospho-D-glycerate <=> ADP + 3-Phospho-D-glyceroyl phosphate (R01512, EC 2.7.2.3). Catalysed by phosphoglycerate kinase: MIT9_P2002.
8. 3-Phospho-D-glycerate <=> 2-Phospho-D-glycerate. 2-Phospho-D-glycerate <=> 3-Phospho-D-glycerate (R01518, EC 5.4.2.11). Catalysed by 2,3-bisphosphoglycerate-dependent phosphoglycerate mutase: MIT9_P1789.
9. 2-Phospho-D-glycerate <=> Phosphoenolpyruvate. 2-Phospho-D-glycerate <=> Phosphoenolpyruvate + H2O (R00658, EC 4.2.1.11). Catalysed by enolase 1/2/3: MIT9_P1876.
10. Phosphoenolpyruvate => Pyruvate. ATP + Pyruvate <=> ADP + Phosphoenolpyruvate (R00200, EC 2.7.1.40). Catalysed by pyruvate kinase: MIT9_P1334, MIT9_P2138.

Citrate cycle (TCA cycle, Krebs cycle) (module M00009, complete in this genome):
1. Acetyl-CoA + Oxaloacetate <=> Citrate. Citrate + CoA <=> Acetyl-CoA + H2O + Oxaloacetate (R00351, EC 2.3.3.1). Catalysed by citrate synthase: MIT9_P2104, MIT9_P2166.
2. Citrate => Isocitrate. Citrate <=> cis-Aconitate + H2O (R01325, EC 4.2.1.3). Catalysed by aconitate hydratase: MIT9_P1633. Then: Isocitrate <=> cis-Aconitate + H2O (R01900, EC 4.2.1.3). Catalysed by aconitate hydratase: MIT9_P1633. Alternatively: Citrate <=> Isocitrate (R01324, EC 4.2.1.3). Catalysed by aconitate hydratase: MIT9_P1633.
3. Isocitrate <=> 2-Oxoglutarate. Isocitrate + NAD+ <=> 2-Oxoglutarate + CO2 + NADH + H+ (R00709, EC 1.1.1.41). Catalysed by isocitrate dehydrogenase (NAD+): MIT9_P1292.
4. 2-Oxoglutarate + Enzyme N6-(lipoyl)lysine => [Dihydrolipoyllysine-residue succinyltransferase] S-succinyldihydrolipoyllysine. 2-Oxoglutarate + Thiamin diphosphate <=> 3-Carboxy-1-hydroxypropyl-ThPP + CO2 (R00621, EC 1.2.4.2). Catalysed by 2-oxoglutarate dehydrogenase E1 component: MIT9_P1277. Then: 3-Carboxy-1-hydroxypropyl-ThPP + Enzyme N6-(lipoyl)lysine <=> [Dihydrolipoyllysine-residue succinyltransferase] S-succinyldihydrolipoyllysine + Thiamin diphosphate (R03316, EC 1.2.4.2). Catalysed by 2-oxoglutarate dehydrogenase E1 component: MIT9_P1277. Alternatively: 2-Oxoglutarate + Enzyme N6-(lipoyl)lysine <=> [Dihydrolipoyllysine-residue succinyltransferase] S-succinyldihydrolipoyllysine + CO2 (R01700, EC 1.2.4.2). Catalysed by 2-oxoglutarate dehydrogenase E1 component: MIT9_P1277.
5. [Dihydrolipoyllysine-residue succinyltransferase] S-succinyldihydrolipoyllysine => Succinyl-CoA + Enzyme N6-(dihydrolipoyl)lysine. Succinyl-CoA + Enzyme N6-(dihydrolipoyl)lysine <=> CoA + [Dihydrolipoyllysine-residue succinyltransferase] S-succinyldihydrolipoyllysine (R02570, EC 2.3.1.61). Catalysed by 2-oxoglutarate dehydrogenase E2 component (dihydrolipoamide succinyltransferase): MIT9_P1276.
6. Enzyme N6-(dihydrolipoyl)lysine => Enzyme N6-(lipoyl)lysine. Enzyme N6-(dihydrolipoyl)lysine + NAD+ <=> Enzyme N6-(lipoyl)lysine + NADH + H+ (R07618, EC 1.8.1.4). Catalysed by dihydrolipoyl dehydrogenase: MIT9_P0994.
7. Succinyl-CoA <=> Succinate. ATP + Succinate + CoA <=> ADP + Orthophosphate + Succinyl-CoA (R00405, EC 6.2.1.5). Catalysed by succinyl-CoA synthetase alpha subunit: MIT9_P2277; succinyl-CoA synthetase beta subunit: MIT9_P2278.
8. Succinate <=> Fumarate. Quinone + Succinate <=> Hydroquinone + Fumarate (R02164, EC 1.3.5.1). Catalysed by succinate dehydrogenase flavoprotein subunit: MIT9_P0894; succinate dehydrogenase iron-sulfur subunit: MIT9_P0895; succinate dehydrogenase cytochrome b subunit: MIT9_P0892; succinate dehydrogenase membrane anchor subunit: MIT9_P0893.
9. Fumarate <=> (S)-Malate. (S)-Malate <=> Fumarate + H2O (R01082, EC 4.2.1.2). Catalysed by fumarate hydratase, class II: MIT9_P2523.
10. (S)-Malate <=> Oxaloacetate. (S)-Malate + NAD+ <=> Oxaloacetate + NADH + H+ (R00342, EC 1.1.1.37). Catalysed by malate dehydrogenase: MIT9_P0372.

Pentose phosphate pathway, oxidative phase, glucose-6P => ribulose-5P (module M00006, complete in this genome):
1. beta-D-Glucose 6-phosphate => D-Glucono-1,5-lactone 6-phosphate. beta-D-Glucose 6-phosphate + NADP+ <=> D-Glucono-1,5-lactone 6-phosphate + NADPH + H+ (R02736, EC 1.1.1.363, 1.1.1.49). Catalysed by glucose-6-phosphate 1-dehydrogenase: MIT9_P0692. Alternatively: beta-D-Glucose 6-phosphate + NAD+ <=> D-Glucono-1,5-lactone 6-phosphate + NADH + H+ (R10907, EC 1.1.1.363). Catalysed by glucose-6-phosphate 1-dehydrogenase: MIT9_P0692.
2. D-Glucono-1,5-lactone 6-phosphate => 6-Phospho-D-gluconate. D-Glucono-1,5-lactone 6-phosphate + H2O <=> 6-Phospho-D-gluconate (R02035, EC 3.1.1.31). Catalysed by 6-phosphogluconolactonase: MIT9_P0004.
3. 6-Phospho-D-gluconate => D-Ribulose 5-phosphate. 6-Phospho-D-gluconate + NADP+ <=> D-Ribulose 5-phosphate + CO2 + NADPH + H+ (R01528, EC 1.1.1.44). Catalysed by 6-phosphogluconate dehydrogenase: MIT9_P1472. Alternatively: 6-Phospho-D-gluconate + NAD+ <=> D-Ribulose 5-phosphate + CO2 + NADH + H+ (R10221, EC 1.1.1.343). Catalysed by 6-phosphogluconate dehydrogenase: MIT9_P1472.

Formaldehyde assimilation, ribulose monophosphate pathway (module M00345, complete in this genome):
1. D-Ribulose 5-phosphate + Formaldehyde <=> D-arabino-Hex-3-ulose 6-phosphate (R05338, EC 4.1.2.43). Catalysed by 3-hexulose-6-phosphate synthase: MIT9_P2554.
2. D-arabino-Hex-3-ulose 6-phosphate <=> D-Fructose 6-phosphate (R05339, EC 5.3.1.27). Catalysed by 6-phospho-3-hexuloisomerase: MIT9_P2553.
3. D-Fructose 6-phosphate => D-Fructose 1,6-bisphosphate. Reaction R00756 (MIT9_P1487), as in step 3 of module M00001.
4. D-Fructose 1,6-bisphosphate <=> D-Glyceraldehyde 3-phosphate. Reaction R01068 (MIT9_P2134, MIT9_P2135), as in step 4 of module M00001.

Serine biosynthesis, glycerate-3P => serine (module M00020, complete in this genome):
1. 3-Phospho-D-glycerate => 3-Phosphonooxypyruvate. 3-Phospho-D-glycerate + NAD+ <=> 3-Phosphonooxypyruvate + NADH + H+ (R01513, EC 1.1.1.95). Catalysed by D-3-phosphoglycerate dehydrogenase / 2-oxoglutarate reductase: MIT9_P1143.
2. 3-Phosphonooxypyruvate => O-Phospho-L-serine. O-Phospho-L-serine + 2-Oxoglutarate <=> 3-Phosphonooxypyruvate + L-Glutamate (R04173, EC 2.6.1.52). Catalysed by phosphoserine aminotransferase: MIT9_P1142.
3. O-Phospho-L-serine => L-Serine. O-Phospho-L-serine + H2O <=> L-Serine + Orthophosphate (R00582, EC 3.1.3.3). Catalysed by phosphoserine phosphatase: MIT9_P0467.

Methane oxidation, methanotroph, methane => formaldehyde (module M00174, complete in this genome):
1. Methane => Methanol. Methane + Hydroquinone + Oxygen <=> Methanol + Quinone + H2O (R09518, EC 1.14.18.3). Catalysed by methane monooxygenase subunit A: MIT9_P0452, MIT9_P0923; methane/ammonia monooxygenase subunit B: MIT9_P0451, MIT9_P0924; methane/ammonia monooxygenase subunit C: MIT9_P0453, MIT9_P0642, MIT9_P0922, MIT9_P1976.
2. Methanol => Formaldehyde. Methanol + 2 Ferricytochrome cL <=> Formaldehyde + 2 Ferrocytochrome cL + 2 H+ (R01146, EC 1.1.2.7). Catalysed by methanol dehydrogenase (cytochrome c) subunit 1: MIT9_P2082; methanol dehydrogenase (cytochrome c) subunit 2: MIT9_P2079.

Pentose phosphate pathway (Pentose phosphate cycle) (module M00004, partly present):
1. beta-D-Glucose 6-phosphate => D-Glucono-1,5-lactone 6-phosphate. Reaction R02736 (MIT9_P0692), as in step 1 of module M00006. Alternatively: Reaction R10907 (MIT9_P0692), as in step 1 of module M00006.
2. D-Glucono-1,5-lactone 6-phosphate => 6-Phospho-D-gluconate. Reaction R02035 (MIT9_P0004), as in step 2 of module M00006.
3. 6-Phospho-D-gluconate => D-Ribulose 5-phosphate. Reaction R01528 (MIT9_P1472), as in step 3 of module M00006. Alternatively: Reaction R10221 (MIT9_P1472), as in step 3 of module M00006.
4. D-Ribulose 5-phosphate <=> D-Xylulose 5-phosphate (R01529, EC 5.1.3.1). Catalysed by ribulose-phosphate 3-epimerase: MIT9_P0835, MIT9_P1259.
5. From the product of step 3: D-Ribulose 5-phosphate <=> D-Ribose 5-phosphate. D-Ribose 5-phosphate <=> D-Ribulose 5-phosphate (R01056, EC 5.3.1.6). Catalysed by ribose 5-phosphate isomerase A: MIT9_P0662, MIT9_P1520.
6. D-Ribose 5-phosphate + D-Xylulose 5-phosphate <=> Sedoheptulose 7-phosphate + D-Glyceraldehyde 3-phosphate. Sedoheptulose 7-phosphate + D-Glyceraldehyde 3-phosphate <=> D-Ribose 5-phosphate + D-Xylulose 5-phosphate (R01641, EC 2.2.1.1). Catalysed by transketolase: MIT9_P2136.
7. Sedoheptulose 7-phosphate + D-Glyceraldehyde 3-phosphate <=> D-Erythrose 4-phosphate + D-Fructose 6-phosphate. Reaction R08575. No gene is listed for this step.
8. D-Erythrose 4-phosphate + D-Xylulose 5-phosphate <=> D-Fructose 6-phosphate + D-Glyceraldehyde 3-phosphate. D-Fructose 6-phosphate + D-Glyceraldehyde 3-phosphate <=> D-Erythrose 4-phosphate + D-Xylulose 5-phosphate (R01067, EC 2.2.1.1). Catalysed by transketolase: MIT9_P2136.
9. D-Fructose 6-phosphate <=> alpha-D-Glucose 6-phosphate. Reaction R13199 (MIT9_P0005), as in step 2 of module M00001.
10. alpha-D-Glucose 6-phosphate <=> beta-D-Glucose 6-phosphate (R02739, EC 5.3.1.9). Catalysed by glucose-6-phosphate isomerase: MIT9_P0005.

Reductive pentose phosphate cycle (Calvin cycle) (module M00165, partly present):
1. CO2 + D-Ribulose 1,5-bisphosphate => 3-Phospho-D-glycerate. Reaction R00024. No gene is listed for this step.
2. 3-Phospho-D-glycerate <=> 3-Phospho-D-glyceroyl phosphate. Reaction R01512 (MIT9_P2002), as in step 7 of module M00001.
3. 3-Phospho-D-glyceroyl phosphate <=> D-Glyceraldehyde 3-phosphate. Reaction R01061 (MIT9_P2139), as in step 6 of module M00001.
4. D-Glyceraldehyde 3-phosphate <=> Glycerone phosphate. Reaction R01015 (MIT9_P0448), as in step 5 of module M00001.
5. D-Glyceraldehyde 3-phosphate + Glycerone phosphate <=> D-Fructose 1,6-bisphosphate. Reaction R01068 (MIT9_P2134, MIT9_P2135), as in step 4 of module M00001.
6. D-Fructose 1,6-bisphosphate => D-Fructose 6-phosphate. D-Fructose 1,6-bisphosphate + H2O <=> D-Fructose 6-phosphate + Orthophosphate (R00762, EC 3.1.3.11). Catalysed by fructose-1,6-bisphosphatase I: MIT9_P2137.
7. D-Fructose 6-phosphate + D-Glyceraldehyde 3-phosphate <=> D-Erythrose 4-phosphate + D-Xylulose 5-phosphate. Reaction R01067 (MIT9_P2136), as in step 8 of module M00004.
8. D-Erythrose 4-phosphate + Glycerone phosphate => Sedoheptulose 1,7-bisphosphate. Sedoheptulose 1,7-bisphosphate <=> Glycerone phosphate + D-Erythrose 4-phosphate (R01829, EC 4.1.2.13). Catalysed by fructose-bisphosphate aldolase, class II: MIT9_P2134, MIT9_P2135.
9. From the product of step 7: D-Erythrose 4-phosphate + D-Fructose 6-phosphate <=> Sedoheptulose 7-phosphate + D-Glyceraldehyde 3-phosphate. Reaction R08575. No gene is listed for this step.
10. From the product of step 8: Sedoheptulose 1,7-bisphosphate => Sedoheptulose 7-phosphate. Reaction R01845. No gene is listed for this step.
11. Sedoheptulose 7-phosphate + D-Glyceraldehyde 3-phosphate <=> D-Ribose 5-phosphate + D-Xylulose 5-phosphate. Reaction R01641 (MIT9_P2136), as in step 6 of module M00004.
12. D-Ribose 5-phosphate <=> D-Ribulose 5-phosphate. Reaction R01056 (MIT9_P0662, MIT9_P1520), as in step 5 of module M00004.
13. From the product of step 11: D-Xylulose 5-phosphate <=> D-Ribulose 5-phosphate. Reaction R01529 (MIT9_P0835, MIT9_P1259), as in step 4 of module M00004.
14. D-Ribulose 5-phosphate => D-Ribulose 1,5-bisphosphate. Reaction R01523. No gene is listed for this step.

Formaldehyde assimilation, serine pathway (module M00346, partly present):
1. Glycine => L-Serine. 5,10-Methylenetetrahydrofolate + Glycine + H2O <=> Tetrahydrofolate + L-Serine (R00945, EC 2.1.2.1). Catalysed by glycine hydroxymethyltransferase: MIT9_P1388.
2. L-Serine => Hydroxypyruvate. L-Serine + Glyoxylate <=> Hydroxypyruvate + Glycine (R00588, EC 2.6.1.45). Catalysed by alanine-glyoxylate transaminase / serine-glyoxylate transaminase / serine-pyruvate transaminase: MIT9_P0476.
3. Hydroxypyruvate => D-Glycerate. Reaction R01388. No gene is listed for this step.
4. D-Glycerate => 2-Phospho-D-glycerate. Reaction R08572. No gene is listed for this step.
5. 2-Phospho-D-glycerate <=> Phosphoenolpyruvate. Reaction R00658 (MIT9_P1876), as in step 9 of module M00001.
6. Phosphoenolpyruvate => Oxaloacetate. Reaction R00345. No gene is listed for this step.
7. Oxaloacetate <=> (S)-Malate. Reaction R00342 (MIT9_P0372), as in step 10 of module M00009.
8. (S)-Malate => L-Malyl-CoA. ATP + (S)-Malate + CoA <=> ADP + Orthophosphate + L-Malyl-CoA (R01256, EC 6.2.1.9). Catalysed by malate-CoA ligase subunit alpha: MIT9_P1451; malate-CoA ligase subunit beta: MIT9_P1452.
9. L-Malyl-CoA <=> Glyoxylate. L-Malyl-CoA <=> Acetyl-CoA + Glyoxylate (R00473, EC 4.1.3.24). Catalysed by malyl-CoA/(S)-citramalyl-CoA lyase: MIT9_P1453.
10. Glyoxylate => Glycine. Reaction R00588 (MIT9_P0476), as in step 2 of module M00346.

Further reactions:
- Acetyl-CoA => Malonyl-CoA. ATP + Acetyl-CoA + HCO3- <=> ADP + Orthophosphate + Malonyl-CoA (R00742, EC 6.4.1.2). Catalysed by acetyl-CoA carboxylase, biotin carboxylase subunit: MIT9_P0246; acetyl-CoA carboxylase carboxyl transferase subunit alpha: MIT9_P0694; acetyl-CoA carboxylase carboxyl transferase subunit beta: MIT9_P2597; acetyl-CoA carboxylase biotin carboxyl carrier protein: MIT9_P0245.
- 3-Hydroxypropionyl-CoA => Propenoyl-CoA. 3-Hydroxypropionyl-CoA <=> Propenoyl-CoA + H2O (R03045, EC 4.2.1.17). Catalysed by 3-hydroxyacyl-CoA dehydrogenase / enoyl-CoA hydratase / 3-hydroxybutyryl-CoA epimerase: MIT9_P2362.
- Propanoyl-CoA <=> L-erythro-3-Methylmalyl-CoA. Propanoyl-CoA + Glyoxylate <=> L-erythro-3-Methylmalyl-CoA (R00934, EC 4.1.3.24). Catalysed by malyl-CoA/(S)-citramalyl-CoA lyase: MIT9_P1453.
- (3S)-Citramalyl-CoA <=> Acetyl-CoA + Pyruvate (R00237, EC 4.1.3.25). Catalysed by malyl-CoA/(S)-citramalyl-CoA lyase: MIT9_P1453.
- Crotonoyl-CoA <=> (S)-3-Hydroxybutanoyl-CoA. (S)-3-Hydroxybutanoyl-CoA <=> Crotonoyl-CoA + H2O (R03026, EC 4.2.1.17). Catalysed by 3-hydroxyacyl-CoA dehydrogenase / enoyl-CoA hydratase / 3-hydroxybutyryl-CoA epimerase: MIT9_P2362.
- (S)-3-Hydroxybutanoyl-CoA <=> Acetoacetyl-CoA. (S)-3-Hydroxybutanoyl-CoA + NAD+ <=> Acetoacetyl-CoA + NADH + H+ (R01975, EC 1.1.1.35). Catalysed by 3-hydroxyacyl-CoA dehydrogenase / enoyl-CoA hydratase / 3-hydroxybutyryl-CoA epimerase: MIT9_P2362.
- Acetoacetyl-CoA <=> Acetyl-CoA. 2 Acetyl-CoA <=> CoA + Acetoacetyl-CoA (R00238, EC 2.3.1.9). Catalysed by acetyl-CoA C-acetyltransferase: MIT9_P2365.
- Pyruvate => Phosphoenolpyruvate. ATP + Pyruvate + H2O <=> AMP + Phosphoenolpyruvate + Orthophosphate (R00199, EC 2.7.9.2). Catalysed by pyruvate, water dikinase: MIT9_P2189.
- Pyruvate => Oxaloacetate. ATP + Pyruvate + HCO3- <=> ADP + Orthophosphate + Oxaloacetate (R00344, EC 6.4.1.1). Catalysed by pyruvate carboxylase subunit A: MIT9_P2390; pyruvate carboxylase subunit B: MIT9_P2391.
- Glyoxylate + L-Glutamate => 2-Oxoglutarate + Glycine. Glycine + 2-Oxoglutarate <=> Glyoxylate + L-Glutamate (R00372, EC 2.6.1.44). Catalysed by alanine-glyoxylate transaminase / serine-glyoxylate transaminase / serine-pyruvate transaminase: MIT9_P0476.
- Glyoxylate => Glycine. L-Alanine + Glyoxylate <=> Pyruvate + Glycine (R00369, EC 2.6.1.44). Catalysed by alanine-glyoxylate transaminase / serine-glyoxylate transaminase / serine-pyruvate transaminase: MIT9_P0476.
- D-Glycerate => 3-Phospho-D-glycerate. ATP + D-Glycerate <=> ADP + 3-Phospho-D-glycerate (R01514, EC 2.7.1.31). Catalysed by D-glycerate 3-kinase: MIT9_P0478.
- Glycine => Ammonia. Glycine + Tetrahydrofolate + NAD+ <=> 5,10-Methylenetetrahydrofolate + Ammonia + CO2 + NADH + H+ (R01221, EC 1.4.1.27). Catalysed by dihydrolipoyl dehydrogenase: MIT9_P0994; glycine cleavage system H protein: MIT9_P1546.
- CO2 <=> Formylmethanofuran. Formylmethanofuran + 2 Oxidized ferredoxin + H2O <=> Methanofuran + 2 Reduced ferredoxin + CO2 + 2 H+ (R03015, EC 1.2.7.12). Catalysed by formylmethanofuran dehydrogenase subunit A: MIT9_P1576, MIT9_P1921; formylmethanofuran dehydrogenase subunit B: MIT9_P1923; formylmethanofuran dehydrogenase subunit C: MIT9_P1919.
- Formylmethanofuran => 5-Formyl-5,6,7,8-tetrahydromethanopterin. Formylmethanofuran + 5,6,7,8-Tetrahydromethanopterin <=> Methanofuran + 5-Formyl-5,6,7,8-tetrahydromethanopterin (R03390, EC 2.3.1.101). Catalysed by formylmethanofuran--tetrahydromethanopterin N-formyltransferase: MIT9_P1920.
- 5-Formyl-5,6,7,8-tetrahydromethanopterin <=> 5,10-Methenyltetrahydromethanopterin. 5,10-Methenyltetrahydromethanopterin + H2O <=> 5-Formyl-5,6,7,8-tetrahydromethanopterin + H+ (R03464, EC 3.5.4.27). Catalysed by methenyltetrahydromethanopterin cyclohydrolase: MIT9_P1441.
- Acetate <=> Acetyl phosphate. ATP + Acetate <=> ADP + Acetyl phosphate (R00315, EC 2.7.2.1). Catalysed by acetate kinase: MIT9_P1333.
- Acetate => Acetyl-CoA. ATP + Acetate + CoA <=> AMP + Diphosphate + Acetyl-CoA (R00235, EC 6.2.1.1). Catalysed by acetyl-CoA synthetase: MIT9_P1748.
- Formate + Tetrahydrofolate => 10-Formyltetrahydrofolate. Tetrahydrofolate + Formate + ATP <=> ADP + Orthophosphate + 10-Formyltetrahydrofolate (R00943, EC 6.3.4.3). Catalysed by formate--tetrahydrofolate ligase: MIT9_P0454.
- 10-Formyltetrahydrofolate => 5,10-Methenyltetrahydrofolate. 5,10-Methenyltetrahydrofolate + H2O <=> 10-Formyltetrahydrofolate + H+ (R01655, EC 3.5.4.9). Catalysed by methenyltetrahydrofolate cyclohydrolase: MIT9_P1268.
- 5,10-Methylenetetrahydrofolate => 5-Methyltetrahydrofolate. 5-Methyltetrahydrofolate + NAD+ <=> 5,10-Methylenetetrahydrofolate + NADH + H+ (R07168, EC 1.5.1.54). Catalysed by methylenetetrahydrofolate reductase (NADH): MIT9_P0219.
- Dihydrolipoylprotein => Lipoylprotein. Dihydrolipoylprotein + NAD+ <=> Lipoylprotein + NADH + H+ (R03815, EC 1.8.1.4). Catalysed by dihydrolipoyl dehydrogenase: MIT9_P0994.
- L-Serine => O-Acetyl-L-serine. L-Serine + Acetyl-CoA <=> O-Acetyl-L-serine + CoA (R00586, EC 2.3.1.30). Catalysed by serine O-acetyltransferase: MIT9_P1432.
- D-Ribose 5-phosphate <=> 5-Phospho-alpha-D-ribose 1-diphosphate. ATP + D-Ribose 5-phosphate <=> AMP + 5-Phospho-alpha-D-ribose 1-diphosphate (R01049, EC 2.7.6.1). Catalysed by ribose-phosphate pyrophosphokinase: MIT9_P0125, MIT9_P1519.
- (Z)-But-2-ene-1,2,3-tricarboxylate <=> (2S,3R)-3-Hydroxybutane-1,2,3-tricarboxylate. (2S,3R)-3-Hydroxybutane-1,2,3-tricarboxylate <=> (Z)-But-2-ene-1,2,3-tricarboxylate + H2O (R04425, EC 4.2.1.99). Catalysed by aconitate hydratase A / 2-methylisocitrate dehydratase: MIT9_P1633.
- Pyruvate => Acetyl-CoA. Pyruvate + CoA + NAD+ <=> Acetyl-CoA + CO2 + NADH + H+ (R00209, EC 1.2.1.104). Catalysed by pyruvate dehydrogenase E1 component subunit alpha: MIT9_P1327; pyruvate dehydrogenase E1 component subunit beta: MIT9_P1326; pyruvate dehydrogenase E1 component: MIT9_P0992; dihydrolipoyl dehydrogenase: MIT9_P0994; pyruvate dehydrogenase E2 component (dihydrolipoyllysine-residue acetyltransferase): MIT9_P0993, MIT9_P1325.
- 2-Oxoglutarate => Succinyl-CoA. 2-Oxoglutarate + CoA + NAD+ <=> Succinyl-CoA + CO2 + NADH + H+ (R08549, EC 1.2.1.105). Catalysed by 2-oxoglutarate dehydrogenase E1 component: MIT9_P1277; dihydrolipoyl dehydrogenase: MIT9_P0994; 2-oxoglutarate dehydrogenase E2 component (dihydrolipoamide succinyltransferase): MIT9_P1276.
- alpha-D-Glucose 6-phosphate <=> beta-D-Fructose 6-phosphate (R02740, EC 5.3.1.9). Catalysed by glucose-6-phosphate isomerase: MIT9_P0005.
- Formylmethanofuran => Formate. Formylmethanofuran + H2O <=> Formate + Methanofuran (R08060, EC 1.2.7.12). Catalysed by formylmethanofuran dehydrogenase subunit A: MIT9_P1576, MIT9_P1921; formylmethanofuran dehydrogenase subunit B: MIT9_P1923; formylmethanofuran dehydrogenase subunit C: MIT9_P1919.
- Formate => CO2. Formate + NAD+ <=> H+ + CO2 + NADH (R00519, EC 1.17.1.9). Catalysed by formate dehydrogenase major subunit: MIT9_P0955, MIT9_P2027; formate dehydrogenase iron-sulfur subunit: MIT9_P0956; formate dehydrogenase subunit gamma: MIT9_P0957; formate dehydrogenase beta subunit: MIT9_P2028.
- 5,10-Methylenetetrahydromethanopterin => 5,10-Methenyltetrahydromethanopterin. 5,10-Methylenetetrahydromethanopterin + NADP+ <=> 5,10-Methenyltetrahydromethanopterin + NADPH (R08059, EC 1.5.1.-). Catalysed by methylene-tetrahydromethanopterin dehydrogenase: MIT9_P0624, MIT9_P0625.
- Formaldehyde => 5,10-Methylenetetrahydromethanopterin. 5,6,7,8-Tetrahydromethanopterin + Formaldehyde <=> 5,10-Methylenetetrahydromethanopterin + H2O (R08058, EC 4.2.1.147). Catalysed by 5,6,7,8-tetrahydromethanopterin hydro-lyase: MIT9_P1293, MIT9_P1444, MIT9_P1772.

Modules complete in this genome:
- Serine biosynthesis, glycerate-3P => serine (M00020)
- Formaldehyde assimilation, ribulose monophosphate pathway (M00345)
- Citrate cycle, first carbon oxidation, oxaloacetate => 2-oxoglutarate (M00010)
- Citrate cycle, second carbon oxidation, 2-oxoglutarate => oxaloacetate (M00011)
- Glycolysis, core module involving three-carbon compounds (M00002)
- PRPP biosynthesis, ribose-5P => PRPP (M00005)
- Pentose phosphate pathway, oxidative phase, glucose-6P => ribulose-5P (M00006)
- Glycolysis (Embden-Meyerhof pathway), glucose => pyruvate (M00001)
- Citrate cycle (TCA cycle, Krebs cycle) (M00009)
- Pentose phosphate pathway, archaea, fructose-6P => ribose-5P (M00580)
- Methane oxidation, methanotroph, methane => formaldehyde (M00174)
- Pyruvate oxidation, pyruvate => acetyl-CoA (M00307)
